One subsystem of 1423749.3 (emmamglass/ProbioticsAndWomensHealth), a genome-scale metabolic model of Limosilactobacillus gastricus DSM 16045: 25 reactions and 41 genes.
The model file names no subsystems; reactions are grouped by the subsystem or pathway that their identifiers have in BiGG, VMH, KEGG or MetaCyc, so a group may be only a fragment of its pathway.
The model names genes by KEGG entries, such as lrr:N134_08430. These are probably homologs, not this organism's own genes.

1. (S)-Lactate:NAD+ oxidoreductase, EC 1.1.1.27
   NAD + L-Lactate <=> Pyruvate + NADH + H+  (cytosol)
   Genes: lrr:N134_08430 or lmu:LBLM1_09210 or lng:BSQ50_05430 or lru:HMPREF0538_21969

2. pyruvate dehydrogenase E1 component alpha subunit, EC 1.2.4.1, 2.2.1.6, 4.1.1.1
   Pyruvate + TPP + H+ => 2-Hydroxyethyl-ThPP + CO2  (cytosol)
   Genes: lor:AYI71_13220 or lfr:LC40_0742 or fco:FCOL_04100 or lcy:LC20004_13570 or ppd:Ppro_1027

3. 2-(alpha-Hydroxyethyl)thiamine diphosphate:lipoamide, EC 1.2.4.1
   Lipoamide + 2-Hydroxyethyl-ThPP <=> TPP + S-Acetyldihydrolipoamide  (cytosol)
   Genes: lor:AYI71_13220 or lfr:LC40_0742 or fco:FCOL_04100 or ppd:Ppro_1027

4. DIHYDLIPACETRANS-RXN, EC 2.3.1.12
   Dihydrolipoamide + Acetyl-CoA <=> CoA + S-Acetyldihydrolipoamide  (cytosol)
   Genes: vmo:VMUT_1161 or srat:FY406_09900 or lor:AYI71_13230

5. ATP:pyruvate 2-O-phosphotransferase, EC 2.7.1.40
   ADP + Phosphoenolpyruvate + H+ <=> ATP + Pyruvate  (cytosol)
   Genes: lfe:LAF_0868

6. ATP:alpha-D-glucose 6-phosphotransferase, EC 2.7.1.1, 2.7.1.2
   ALPHA-D-GLUCOSE + ATP <=> 6-O-phosphonato-alpha-D-glucopyranose + ADP + H+  (cytosol)
   Genes: lmu:LBLM1_03215

7. Protein-N(pai)-phosphohistidine:sugar N(pai)-phosphotransferase, EC 2.7.1.69
   Protein N-pros-phosphohistidine + ALPHA-D-GLUCOSE <=> Protein histidine + 6-O-phosphonato-alpha-D-glucopyranose  (cytosol)
   Genes: dpm:FNV33_03160 or lje:BUE77_07910

8. Protein-N(pai)-phosphohistidine:sugar N(pai)-phosphotransferase, EC 2.7.1.69
   Salicin + Protein N-pros-phosphohistidine <=> Salicin-6P + Protein histidine  (cytosol)
   Genes: dpm:FNV33_03160 or lje:BUE77_07910

9. Salicin 6-phosphate glucohydrolase, EC 3.2.1.86
   Salicin-6P + H2O <=> Saligenin + beta-D-Glucose 6-phosphate  (cytosol)
   Genes: lagl:BEN83_04195 or lje:BUE77_00715

10. Glucokinase, EC 2.7.1.1, 2.7.1.2
   beta-D-Glucose + ATP <=> ADP + H+ + beta-D-Glucose 6-phosphate  (cytosol)
   Genes: lmu:LBLM1_03215

11. Arbutin 6-phosphate glucohydrolase, EC 3.2.1.86
   Arbutin-6P + H2O <=> Quinol + beta-D-Glucose 6-phosphate  (cytosol)
   Genes: lagl:BEN83_04195 or lje:BUE77_00715

12. Glucose-6-Phosphate Isomerase, EC 5.1.3.15, 5.3.1.9
   D-glucose-6-phosphate <=> beta-D-Glucose 6-phosphate  (cytosol)
   Genes: lmu:LBLM1_08770

13. Glucose-6-Phosphate Isomerase, EC 5.3.1.9
   beta-D-Glucose 6-phosphate <=> D-fructose-6-phosphate  (cytosol)
   Genes: lmu:LBLM1_08770

14. Protein-N(pai)-phosphohistidine:sugar N(pai)-phosphotransferase, EC 2.7.1.69
   Ursin + Protein N-pros-phosphohistidine <=> Arbutin-6P + Protein histidine  (cytosol)
   Genes: dpm:FNV33_03160 or lje:BUE77_07910

15. RXN-6182, EC 5.3.1.9
   6-O-phosphonato-alpha-D-glucopyranose <=> 6-O-phosphonato-beta-D-fructofuranose  (cytosol)
   Genes: lmu:LBLM1_08770

16. 2-Phospho-D-glycerate 2,3-phosphomutase, EC 5.4.2.1, 5.4.2.11, 5.4.2.12
   3-Phosphoglycerate <=> 2-Phospho-D-glycerate  (cytosol)
   Genes: apib:G8C43_06020 or lfe:LAF_0135 or lfe:LAF_0250

17. 14-3-2-protein, EC 4.2.1.11
   2-Phospho-D-glycerate <=> H2O + Phosphoenolpyruvate  (cytosol)
   Genes: lfe:LAF_0366

18. ATP:oxaloacetate carboxy-lyase (transphosphorylating), EC 4.1.1.49
   ATP + Oxaloacetate <=> ADP + CO2 + Phosphoenolpyruvate  (cytosol)
   Genes: lrm:LRC_07570

19. Aldose 1-epimerase, EC 5.1.3.3
   D-Glucose <=> beta-D-Glucose  (cytosol)
   Genes: synp:Syn7502_02178 or lor:AYI71_10325

20. ALCOHOL-DEHYDROG-RXN, EC 1.1.1.1, 1.1.1.71
   Ethanol + NAD <=> Acetaldehyde + NADH + H+  (cytosol)
   Genes: hao:PCC7418_2959 or brl:BZG35_12830 or lff:LBFF_0296 or lrr:N134_08195 or lff:LBFF_1744 or sga:GALLO_1932 or spei:EHW89_08225

21. 3-PGK, EC 2.7.2.3
   ATP + 3-Phosphoglycerate <=> 1,3-Bisphospho-D-glycerate + ADP  (cytosol)
   Genes: lru:HMPREF0538_21607

22. 3-phosphoglyceraldehyde dehydrogenase, EC 1.2.1.12, 1.2.1.59
   NAD + Phosphate + Glyceraldehyde3-phosphate <=> NADH + H+ + 1,3-Bisphospho-D-glycerate  (cytosol)
   Genes: lho:LOOC260_116760

23. Enzyme N6-(Dihydrolipoyl)Lysine:Nad+ Oxidoreductase; Dihydrolipoyl Dehydrogenase, EC 1.8.1.4
   Dihydrolipoamide-E + NAD <=> Enzyme N6-(lipoyl)lysine + NADH + H+  (cytosol)
   Genes: smut:SMUGS5_06355 or lff:LBFF_1254

24. Phosphoglucomutase, EC 5.4.2.2, 5.4.2.5
   Glucose-1-phosphate <=> D-glucose-6-phosphate  (cytosol)
   Genes: lfe:LAF_0350 or scou:SCORR_v1c07590

25. Triosephosphate Isomerase, EC 5.3.1.1
   Glyceraldehyde3-phosphate <=> Glycerone-phosphate  (cytosol)
   Genes: lfe:LAF_0415 or lor:AYI71_15645

Genes: lrr:N134_08430, lmu:LBLM1_09210, lng:BSQ50_05430, lru:HMPREF0538_21969, lor:AYI71_13220, lfr:LC40_0742, fco:FCOL_04100, lcy:LC20004_13570, ppd:Ppro_1027, lfe:LAF_0868, lmu:LBLM1_03215, apib:G8C43_06020, lfe:LAF_0135, lfe:LAF_0250, vmo:VMUT_1161, srat:FY406_09900, lor:AYI71_13230, synp:Syn7502_02178, lor:AYI71_10325, hao:PCC7418_2959, brl:BZG35_12830, lff:LBFF_0296, lrr:N134_08195, lff:LBFF_1744, sga:GALLO_1932, spei:EHW89_08225, lfe:LAF_0366, lrm:LRC_07570, lru:HMPREF0538_21607, smut:SMUGS5_06355, lff:LBFF_1254, lfe:LAF_0350, scou:SCORR_v1c07590, lho:LOOC260_116760, dpm:FNV33_03160, lje:BUE77_07910, lagl:BEN83_04195, lje:BUE77_00715, lfe:LAF_0415, lor:AYI71_15645, lmu:LBLM1_08770

Subsystem: Glycolysis / Gluconeogenesis